One subsystem of AH_model (Danielmoraisg/Master-degree), a genome-scale metabolic model of an organism or community that the file does not name: 6 reactions and 2 genes.

- C00143_5,10-Methylenetetrahydrofolate + C00006_NADP+ <=> C00445_5,10-Methenyltetrahydrofolate + C00005_NADPH in the cytoplasmic. R01220 C3 (5,10-Methylenetetrahydrofolate+NADP+<=>5,10-Methenyltetrahydrofolate+NADPH) (EC 1.5.1.5), encoded by ADE3_KLULA_KLLA0E16545g or MIS1_KLULA_KLLA0E12475g.
- C00001 + C00445_5,10-Methenyltetrahydrofolate <=> C00080_H+ + C00234_10-Formyltetrahydrofolate in the cytoplasmic. R01655 C3 (5,10-Methenyltetrahydrofolate+H2O<=>10-Formyltetrahydrofolate+H+) (EC 3.5.4.9), encoded by ADE3_KLULA_KLLA0E16545g or MIS1_KLULA_KLLA0E12475g.
- C00143_5,10-Methylenetetrahydrofolate + C00006_NADP+ <=> C00445_5,10-Methenyltetrahydrofolate + C00005_NADPH in the mitochondrial. R01220 C4 (5,10-Methylenetetrahydrofolate+NADP+<=>5,10-Methenyltetrahydrofolate+NADPH) (EC 1.5.1.5), encoded by ADE3_KLULA_KLLA0E16545g or MIS1_KLULA_KLLA0E12475g.
- C00001 + C00445_5,10-Methenyltetrahydrofolate <=> C00080_H+ + C00234_10-Formyltetrahydrofolate in the mitochondrial. R01655 C4 (5,10-Methenyltetrahydrofolate+H2O<=>10-Formyltetrahydrofolate+H+) (EC 3.5.4.9), encoded by ADE3_KLULA_KLLA0E16545g or MIS1_KLULA_KLLA0E12475g.
- C00002_ATP + C00058_Formate + C00101_Tetrahydrofolate => C00008_ADP + C00009_Orthophosphate + C00234_10-Formyltetrahydrofolate in the cytoplasmic. R00943 C3 (Tetrahydrofolate+Formate+ATP=>ADP+Orthophosphate+10-Formyltetrahydrofolate) (EC 6.3.4.3), encoded by ADE3_KLULA_KLLA0E16545g or MIS1_KLULA_KLLA0E12475g.
- C00002_ATP + C00058_Formate + C00101_Tetrahydrofolate => C00008_ADP + C00009_Orthophosphate + C00234_10-Formyltetrahydrofolate in the mitochondrial. R00943 C4 (Tetrahydrofolate+Formate+ATP=>ADP+Orthophosphate+10-Formyltetrahydrofolate) (EC 6.3.4.3), encoded by ADE3_KLULA_KLLA0E16545g or MIS1_KLULA_KLLA0E12475g.

Genes: ADE3_KLULA_KLLA0E16545g, MIS1_KLULA_KLLA0E12475g

Subsystem: Carbon fixation pathways in prokaryotes and One carbon pool by folate